# Metabolic pathways - Fluviispira sanaruensis (part 1 of 6)
KEGG pathway sbf01100
Organism: Fluviispira sanaruensis (Prokaryotes > Bacteria > Bdellovibrionota > Fluviispira)
The steps and any description are KEGG's general ones. This genome's genes are matched to them by orthology.
Class: Pathway map

Fatty acid biosynthesis, elongation (module M00083, complete in this genome):
(1) Acetyl-[acyl-carrier protein] + Malonyl-[acyl-carrier protein] <=> Acetoacetyl-[acp]. Acetyl-[acyl-carrier protein] + Malonyl-[acyl-carrier protein] <=> Acetoacetyl-[acp] + CO2 + Acyl-carrier protein (R04355, EC 2.3.1.179). Catalysed by 3-oxoacyl-[acyl-carrier-protein] synthase II: JCM31447_27940.
(2) Acetoacetyl-[acp] <=> (3R)-3-Hydroxybutanoyl-[acyl-carrier protein]. (3R)-3-Hydroxybutanoyl-[acyl-carrier protein] + NADP+ <=> Acetoacetyl-[acp] + NADPH + H+ (R04533, EC 1.1.1.100). Catalysed by 3-oxoacyl-[acyl-carrier protein] reductase: JCM31447_25500, JCM31447_28550, JCM31447_28580, JCM31447_30930.
(3) (3R)-3-Hydroxybutanoyl-[acyl-carrier protein] <=> But-2-enoyl-[acyl-carrier protein]. (3R)-3-Hydroxybutanoyl-[acyl-carrier protein] <=> But-2-enoyl-[acyl-carrier protein] + H2O (R04428, EC 4.2.1.59). Catalysed by 3-hydroxyacyl-[acyl-carrier-protein] dehydratase: JCM31447_28760.
(4) But-2-enoyl-[acyl-carrier protein] <=> Butyryl-[acp]. Butyryl-[acp] + NAD+ <=> But-2-enoyl-[acyl-carrier protein] + NADH + H+ (R04429, EC 1.3.1.9). Catalysed by enoyl-[acyl-carrier protein] reductase / trans-2-enoyl-CoA reductase (NAD+): JCM31447_14480; enoyl-[acyl-carrier protein] reductase II: JCM31447_04720.
(5) Butyryl-[acp] + Malonyl-[acyl-carrier protein] <=> 3-Oxohexanoyl-[acp]. Butyryl-[acp] + Malonyl-[acyl-carrier protein] <=> 3-Oxohexanoyl-[acp] + CO2 + Acyl-carrier protein (R04952, EC 2.3.1.179). Catalysed by 3-oxoacyl-[acyl-carrier-protein] synthase II: JCM31447_27940.
(6) 3-Oxohexanoyl-[acp] <=> (3R)-3-Hydroxyhexanoyl-[acyl-carrier protein]. (3R)-3-Hydroxyhexanoyl-[acyl-carrier protein] + NADP+ <=> 3-Oxohexanoyl-[acp] + NADPH + H+ (R04953, EC 1.1.1.100). Catalysed by 3-oxoacyl-[acyl-carrier protein] reductase: JCM31447_25500, JCM31447_28550, JCM31447_28580, JCM31447_30930.
(7) (3R)-3-Hydroxyhexanoyl-[acyl-carrier protein] <=> trans-Hex-2-enoyl-[acp]. (3R)-3-Hydroxyhexanoyl-[acyl-carrier protein] <=> trans-Hex-2-enoyl-[acp] + H2O (R04954, EC 4.2.1.59). Catalysed by 3-hydroxyacyl-[acyl-carrier-protein] dehydratase: JCM31447_28760.
(8) trans-Hex-2-enoyl-[acp] <=> Hexanoyl-[acp]. Hexanoyl-[acp] + NAD+ <=> trans-Hex-2-enoyl-[acp] + NADH + H+ (R04955, EC 1.3.1.9). Catalysed by enoyl-[acyl-carrier protein] reductase / trans-2-enoyl-CoA reductase (NAD+): JCM31447_14480; enoyl-[acyl-carrier protein] reductase II: JCM31447_04720.
(9) Hexanoyl-[acp] + Malonyl-[acyl-carrier protein] <=> 3-Oxooctanoyl-[acp]. Hexanoyl-[acp] + Malonyl-[acyl-carrier protein] <=> 3-Oxooctanoyl-[acp] + CO2 + Acyl-carrier protein (R04957, EC 2.3.1.179). Catalysed by 3-oxoacyl-[acyl-carrier-protein] synthase II: JCM31447_27940.
(10) 3-Oxooctanoyl-[acp] <=> (3R)-3-Hydroxyoctanoyl-[acyl-carrier protein]. (3R)-3-Hydroxyoctanoyl-[acyl-carrier protein] + NADP+ <=> 3-Oxooctanoyl-[acp] + NADPH + H+ (R04536, EC 1.1.1.100). Catalysed by 3-oxoacyl-[acyl-carrier protein] reductase: JCM31447_25500, JCM31447_28550, JCM31447_28580, JCM31447_30930.
(11) (3R)-3-Hydroxyoctanoyl-[acyl-carrier protein] <=> trans-Oct-2-enoyl-[acp]. (3R)-3-Hydroxyoctanoyl-[acyl-carrier protein] <=> trans-Oct-2-enoyl-[acp] + H2O (R04537, EC 4.2.1.59). Catalysed by 3-hydroxyacyl-[acyl-carrier-protein] dehydratase: JCM31447_28760.
(12) trans-Oct-2-enoyl-[acp] <=> Octanoyl-[acp]. Octanoyl-[acp] + NAD+ <=> trans-Oct-2-enoyl-[acp] + NADH + H+ (R04958, EC 1.3.1.9). Catalysed by enoyl-[acyl-carrier protein] reductase / trans-2-enoyl-CoA reductase (NAD+): JCM31447_14480; enoyl-[acyl-carrier protein] reductase II: JCM31447_04720.
(13) Octanoyl-[acp] + Malonyl-[acyl-carrier protein] <=> 3-Oxodecanoyl-[acp]. Octanoyl-[acp] + Malonyl-[acyl-carrier protein] <=> 3-Oxodecanoyl-[acp] + CO2 + Acyl-carrier protein (R04960, EC 2.3.1.179). Catalysed by 3-oxoacyl-[acyl-carrier-protein] synthase II: JCM31447_27940.
(14) 3-Oxodecanoyl-[acp] <=> (3R)-3-Hydroxydecanoyl-[acyl-carrier protein]. (3R)-3-Hydroxydecanoyl-[acyl-carrier protein] + NADP+ <=> 3-Oxodecanoyl-[acp] + NADPH (R04534, EC 1.1.1.100). Catalysed by 3-oxoacyl-[acyl-carrier protein] reductase: JCM31447_25500, JCM31447_28550, JCM31447_28580, JCM31447_30930.
(15) (3R)-3-Hydroxydecanoyl-[acyl-carrier protein] <=> trans-Dec-2-enoyl-[acp]. (3R)-3-Hydroxydecanoyl-[acyl-carrier protein] <=> trans-Dec-2-enoyl-[acp] + H2O (R04535, EC 4.2.1.59). Catalysed by 3-hydroxyacyl-[acyl-carrier-protein] dehydratase: JCM31447_28760.
(16) trans-Dec-2-enoyl-[acp] <=> Decanoyl-[acp]. Decanoyl-[acp] + NAD+ <=> trans-Dec-2-enoyl-[acp] + NADH + H+ (R04961, EC 1.3.1.9). Catalysed by enoyl-[acyl-carrier protein] reductase / trans-2-enoyl-CoA reductase (NAD+): JCM31447_14480; enoyl-[acyl-carrier protein] reductase II: JCM31447_04720.
(17) Decanoyl-[acp] + Malonyl-[acyl-carrier protein] <=> 3-Oxododecanoyl-[acp]. Decanoyl-[acp] + Malonyl-[acyl-carrier protein] <=> 3-Oxododecanoyl-[acp] + CO2 + Acyl-carrier protein (R04963, EC 2.3.1.179). Catalysed by 3-oxoacyl-[acyl-carrier-protein] synthase II: JCM31447_27940.
(18) 3-Oxododecanoyl-[acp] <=> (3R)-3-Hydroxydodecanoyl-[acyl-carrier protein]. (3R)-3-Hydroxydodecanoyl-[acyl-carrier protein] + NADP+ <=> 3-Oxododecanoyl-[acp] + NADPH + H+ (R04964, EC 1.1.1.100). Catalysed by 3-oxoacyl-[acyl-carrier protein] reductase: JCM31447_25500, JCM31447_28550, JCM31447_28580, JCM31447_30930.
(19) (3R)-3-Hydroxydodecanoyl-[acyl-carrier protein] <=> trans-Dodec-2-enoyl-[acp]. (3R)-3-Hydroxydodecanoyl-[acyl-carrier protein] <=> trans-Dodec-2-enoyl-[acp] + H2O (R04965, EC 4.2.1.59). Catalysed by 3-hydroxyacyl-[acyl-carrier-protein] dehydratase: JCM31447_28760.
(20) trans-Dodec-2-enoyl-[acp] <=> Dodecanoyl-[acyl-carrier protein]. Dodecanoyl-[acyl-carrier protein] + NAD+ <=> trans-Dodec-2-enoyl-[acp] + NADH + H+ (R04724, EC 1.3.1.9). Catalysed by enoyl-[acyl-carrier protein] reductase / trans-2-enoyl-CoA reductase (NAD+): JCM31447_14480; enoyl-[acyl-carrier protein] reductase II: JCM31447_04720.
(21) Dodecanoyl-[acyl-carrier protein] + Malonyl-[acyl-carrier protein] <=> 3-Oxotetradecanoyl-[acp]. Dodecanoyl-[acyl-carrier protein] + Malonyl-[acyl-carrier protein] <=> 3-Oxotetradecanoyl-[acp] + CO2 + Acyl-carrier protein (R04726, EC 2.3.1.179). Catalysed by 3-oxoacyl-[acyl-carrier-protein] synthase II: JCM31447_27940.
(22) 3-Oxotetradecanoyl-[acp] <=> (3R)-3-Hydroxytetradecanoyl-[acyl-carrier protein]. (3R)-3-Hydroxytetradecanoyl-[acyl-carrier protein] + NADP+ <=> 3-Oxotetradecanoyl-[acp] + NADPH + H+ (R04566, EC 1.1.1.100). Catalysed by 3-oxoacyl-[acyl-carrier protein] reductase: JCM31447_25500, JCM31447_28550, JCM31447_28580, JCM31447_30930.
(23) (3R)-3-Hydroxytetradecanoyl-[acyl-carrier protein] <=> trans-Tetradec-2-enoyl-[acp]. (3R)-3-Hydroxytetradecanoyl-[acyl-carrier protein] <=> trans-Tetradec-2-enoyl-[acp] + H2O (R04568, EC 4.2.1.59). Catalysed by 3-hydroxyacyl-[acyl-carrier-protein] dehydratase: JCM31447_28760.
(24) trans-Tetradec-2-enoyl-[acp] <=> Tetradecanoyl-[acp]. Tetradecanoyl-[acp] + NAD+ <=> trans-Tetradec-2-enoyl-[acp] + NADH + H+ (R04966, EC 1.3.1.9). Catalysed by enoyl-[acyl-carrier protein] reductase / trans-2-enoyl-CoA reductase (NAD+): JCM31447_14480; enoyl-[acyl-carrier protein] reductase II: JCM31447_04720.
(25) Tetradecanoyl-[acp] + Malonyl-[acyl-carrier protein] <=> 3-Oxohexadecanoyl-[acp]. Tetradecanoyl-[acp] + Malonyl-[acyl-carrier protein] <=> 3-Oxohexadecanoyl-[acp] + CO2 + Acyl-carrier protein (R04968, EC 2.3.1.179). Catalysed by 3-oxoacyl-[acyl-carrier-protein] synthase II: JCM31447_27940.
(26) 3-Oxohexadecanoyl-[acp] <=> (3R)-3-Hydroxypalmitoyl-[acyl-carrier protein]. (3R)-3-Hydroxypalmitoyl-[acyl-carrier protein] + NADP+ <=> 3-Oxohexadecanoyl-[acp] + NADPH + H+ (R04543, EC 1.1.1.100). Catalysed by 3-oxoacyl-[acyl-carrier protein] reductase: JCM31447_25500, JCM31447_28550, JCM31447_28580, JCM31447_30930.
(27) (3R)-3-Hydroxypalmitoyl-[acyl-carrier protein] <=> trans-Hexadec-2-enoyl-[acp]. (3R)-3-Hydroxypalmitoyl-[acyl-carrier protein] <=> trans-Hexadec-2-enoyl-[acp] + H2O (R04544, EC 4.2.1.59). Catalysed by 3-hydroxyacyl-[acyl-carrier-protein] dehydratase: JCM31447_28760.
(28) trans-Hexadec-2-enoyl-[acp] <=> Hexadecanoyl-[acp]. Hexadecanoyl-[acp] + NAD+ <=> trans-Hexadec-2-enoyl-[acp] + NADH + H+ (R04969, EC 1.3.1.9). Catalysed by enoyl-[acyl-carrier protein] reductase / trans-2-enoyl-CoA reductase (NAD+): JCM31447_14480; enoyl-[acyl-carrier protein] reductase II: JCM31447_04720.

beta-Oxidation (module M00087, complete in this genome):
(1) Palmitoyl-CoA <=> trans-Hexadec-2-enoyl-CoA. Palmitoyl-CoA + FAD <=> trans-Hexadec-2-enoyl-CoA + FADH2 (R01279, EC 1.3.8.7). Catalysed by acyl-CoA dehydrogenase: JCM31447_01240.
(2) trans-Hexadec-2-enoyl-CoA <=> (S)-3-Hydroxyhexadecanoyl-CoA. (S)-3-Hydroxyhexadecanoyl-CoA <=> trans-Hexadec-2-enoyl-CoA + H2O (R04738, EC 4.2.1.17). Catalysed by 3-hydroxyacyl-CoA dehydrogenase / enoyl-CoA hydratase / 3-hydroxybutyryl-CoA epimerase: JCM31447_07240.
(3) (S)-3-Hydroxyhexadecanoyl-CoA <=> 3-Oxopalmitoyl-CoA. (S)-3-Hydroxyhexadecanoyl-CoA + NAD+ <=> 3-Oxopalmitoyl-CoA + NADH + H+ (R04737, EC 1.1.1.35). Catalysed by 3-hydroxyacyl-CoA dehydrogenase / enoyl-CoA hydratase / 3-hydroxybutyryl-CoA epimerase: JCM31447_07240; 3-hydroxyacyl-CoA dehydrogenase: JCM31447_05150.
(4) 3-Oxopalmitoyl-CoA <=> Tetradecanoyl-CoA + Acetyl-CoA. Tetradecanoyl-CoA + Acetyl-CoA <=> CoA + 3-Oxopalmitoyl-CoA (R03991, EC 2.3.1.16). Catalysed by acetyl-CoA acyltransferase: JCM31447_05140, JCM31447_07250.
(5) Tetradecanoyl-CoA <=> trans-Tetradec-2-enoyl-CoA. Tetradecanoyl-CoA + FAD <=> trans-Tetradec-2-enoyl-CoA + FADH2 (R03990, EC 1.3.8.7). Catalysed by acyl-CoA dehydrogenase: JCM31447_01240.
(6) trans-Tetradec-2-enoyl-CoA <=> (S)-3-Hydroxytetradecanoyl-CoA. (S)-3-Hydroxytetradecanoyl-CoA <=> trans-Tetradec-2-enoyl-CoA + H2O (R04740, EC 4.2.1.17). Catalysed by 3-hydroxyacyl-CoA dehydrogenase / enoyl-CoA hydratase / 3-hydroxybutyryl-CoA epimerase: JCM31447_07240.
(7) (S)-3-Hydroxytetradecanoyl-CoA <=> 3-Oxotetradecanoyl-CoA. (S)-3-Hydroxytetradecanoyl-CoA + NAD+ <=> 3-Oxotetradecanoyl-CoA + NADH (R04739, EC 1.1.1.35). Catalysed by 3-hydroxyacyl-CoA dehydrogenase / enoyl-CoA hydratase / 3-hydroxybutyryl-CoA epimerase: JCM31447_07240; 3-hydroxyacyl-CoA dehydrogenase: JCM31447_05150.
(8) 3-Oxotetradecanoyl-CoA <=> Lauroyl-CoA + Acetyl-CoA. Lauroyl-CoA + Acetyl-CoA <=> CoA + 3-Oxotetradecanoyl-CoA (R03858, EC 2.3.1.16). Catalysed by acetyl-CoA acyltransferase: JCM31447_05140, JCM31447_07250.
(9) Lauroyl-CoA <=> 2-trans-Dodecenoyl-CoA. Lauroyl-CoA + FAD <=> 2-trans-Dodecenoyl-CoA + FADH2 (R03857, EC 1.3.8.7). Catalysed by acyl-CoA dehydrogenase: JCM31447_01240.
(10) 2-trans-Dodecenoyl-CoA <=> (S)-3-Hydroxydodecanoyl-CoA. (S)-3-Hydroxydodecanoyl-CoA <=> 2-trans-Dodecenoyl-CoA + H2O (R04170, EC 4.2.1.17). Catalysed by 3-hydroxyacyl-CoA dehydrogenase / enoyl-CoA hydratase / 3-hydroxybutyryl-CoA epimerase: JCM31447_07240.
(11) (S)-3-Hydroxydodecanoyl-CoA <=> 3-Oxododecanoyl-CoA. (S)-3-Hydroxydodecanoyl-CoA + NAD+ <=> 3-Oxododecanoyl-CoA + NADH + H+ (R04741, EC 1.1.1.35). Catalysed by 3-hydroxyacyl-CoA dehydrogenase / enoyl-CoA hydratase / 3-hydroxybutyryl-CoA epimerase: JCM31447_07240; 3-hydroxyacyl-CoA dehydrogenase: JCM31447_05150.
(12) 3-Oxododecanoyl-CoA <=> Decanoyl-CoA + Acetyl-CoA. Decanoyl-CoA + Acetyl-CoA <=> CoA + 3-Oxododecanoyl-CoA (R04742, EC 2.3.1.16). Catalysed by acetyl-CoA acyltransferase: JCM31447_05140, JCM31447_07250.
(13) Decanoyl-CoA <=> trans-Dec-2-enoyl-CoA. Decanoyl-CoA + FAD <=> trans-Dec-2-enoyl-CoA + FADH2 (R04754, EC 1.3.8.7). Catalysed by acyl-CoA dehydrogenase: JCM31447_01240.
(14) trans-Dec-2-enoyl-CoA <=> (S)-Hydroxydecanoyl-CoA. (S)-Hydroxydecanoyl-CoA <=> trans-Dec-2-enoyl-CoA + H2O (R04744, EC 4.2.1.17). Catalysed by 3-hydroxyacyl-CoA dehydrogenase / enoyl-CoA hydratase / 3-hydroxybutyryl-CoA epimerase: JCM31447_07240.
(15) (S)-Hydroxydecanoyl-CoA <=> 3-Oxodecanoyl-CoA. (S)-Hydroxydecanoyl-CoA + NAD+ <=> 3-Oxodecanoyl-CoA + NADH + H+ (R04743, EC 1.1.1.35). Catalysed by 3-hydroxyacyl-CoA dehydrogenase: JCM31447_05150.
(16) 3-Oxodecanoyl-CoA <=> Octanoyl-CoA + Acetyl-CoA. Octanoyl-CoA + Acetyl-CoA <=> CoA + 3-Oxodecanoyl-CoA (R03778, EC 2.3.1.16). Catalysed by acetyl-CoA acyltransferase: JCM31447_05140, JCM31447_07250.
(17) Octanoyl-CoA <=> trans-Oct-2-enoyl-CoA. Octanoyl-CoA + FAD <=> trans-Oct-2-enoyl-CoA + FADH2 (R03777, EC 1.3.8.7). Catalysed by acyl-CoA dehydrogenase: JCM31447_01240.
(18) trans-Oct-2-enoyl-CoA <=> (S)-3-Hydroxyoctanoyl-CoA. (S)-3-Hydroxyoctanoyl-CoA <=> trans-Oct-2-enoyl-CoA + H2O (R04746, EC 4.2.1.17). Catalysed by 3-hydroxyacyl-CoA dehydrogenase / enoyl-CoA hydratase / 3-hydroxybutyryl-CoA epimerase: JCM31447_07240.
(19) (S)-3-Hydroxyoctanoyl-CoA <=> 3-Oxooctanoyl-CoA. (S)-3-Hydroxyoctanoyl-CoA + NAD+ <=> 3-Oxooctanoyl-CoA + NADH + H+ (R04745, EC 1.1.1.35). Catalysed by 3-hydroxyacyl-CoA dehydrogenase / enoyl-CoA hydratase / 3-hydroxybutyryl-CoA epimerase: JCM31447_07240; 3-hydroxyacyl-CoA dehydrogenase: JCM31447_05150.
(20) 3-Oxooctanoyl-CoA <=> Hexanoyl-CoA + Acetyl-CoA. Hexanoyl-CoA + Acetyl-CoA <=> CoA + 3-Oxooctanoyl-CoA (R04747, EC 2.3.1.16). Catalysed by acetyl-CoA acyltransferase: JCM31447_05140, JCM31447_07250.
(21) Hexanoyl-CoA <=> trans-Hex-2-enoyl-CoA. Hexanoyl-CoA + FAD <=> trans-Hex-2-enoyl-CoA + FADH2 (R04751, EC 1.3.8.7). Catalysed by acyl-CoA dehydrogenase: JCM31447_01240.
(22) trans-Hex-2-enoyl-CoA <=> (S)-Hydroxyhexanoyl-CoA. (S)-Hydroxyhexanoyl-CoA <=> trans-Hex-2-enoyl-CoA + H2O (R04749, EC 4.2.1.17). Catalysed by 3-hydroxyacyl-CoA dehydrogenase / enoyl-CoA hydratase / 3-hydroxybutyryl-CoA epimerase: JCM31447_07240.
(23) (S)-Hydroxyhexanoyl-CoA <=> 3-Oxohexanoyl-CoA. (S)-Hydroxyhexanoyl-CoA + NAD+ <=> 3-Oxohexanoyl-CoA + NADH + H+ (R04748, EC 1.1.1.35). Catalysed by 3-hydroxyacyl-CoA dehydrogenase / enoyl-CoA hydratase / 3-hydroxybutyryl-CoA epimerase: JCM31447_07240; 3-hydroxyacyl-CoA dehydrogenase: JCM31447_05150.
(24) 3-Oxohexanoyl-CoA <=> Butanoyl-CoA + Acetyl-CoA. Acetyl-CoA + Butanoyl-CoA <=> CoA + 3-Oxohexanoyl-CoA (R01177, EC 2.3.1.16, 2.3.1.9). Catalysed by acetyl-CoA C-acetyltransferase: JCM31447_13280; acetyl-CoA acyltransferase: JCM31447_05140, JCM31447_07250.
(25) Butanoyl-CoA <=> Crotonoyl-CoA. Butanoyl-CoA + FAD <=> FADH2 + Crotonoyl-CoA (R01175, EC 1.3.8.7). Catalysed by acyl-CoA dehydrogenase: JCM31447_01240.
(26) Crotonoyl-CoA <=> (S)-3-Hydroxybutanoyl-CoA. (S)-3-Hydroxybutanoyl-CoA <=> Crotonoyl-CoA + H2O (R03026, EC 4.2.1.150, 4.2.1.17). Catalysed by short-chain-enoyl-CoA hydratase: JCM31447_309900; 3-hydroxyacyl-CoA dehydrogenase / enoyl-CoA hydratase / 3-hydroxybutyryl-CoA epimerase: JCM31447_07240.
(27) (S)-3-Hydroxybutanoyl-CoA <=> Acetoacetyl-CoA. (S)-3-Hydroxybutanoyl-CoA + NAD+ <=> Acetoacetyl-CoA + NADH + H+ (R01975, EC 1.1.1.35). Catalysed by 3-hydroxyacyl-CoA dehydrogenase / enoyl-CoA hydratase / 3-hydroxybutyryl-CoA epimerase: JCM31447_07240; 3-hydroxyacyl-CoA dehydrogenase: JCM31447_05150.
(28) Acetoacetyl-CoA <=> Acetyl-CoA. 2 Acetyl-CoA <=> CoA + Acetoacetyl-CoA (R00238, EC 2.3.1.16, 2.3.1.9). Catalysed by acetyl-CoA C-acetyltransferase: JCM31447_13280; acetyl-CoA acyltransferase: JCM31447_05140, JCM31447_07250.

Valine/isoleucine biosynthesis, pyruvate => valine / 2-oxobutanoate => isoleucine (module M00019, complete in this genome):
(1) Pyruvate <=> (S)-2-Acetolactate. (S)-2-Acetolactate + CO2 <=> 2 Pyruvate (R00226, EC 2.2.1.6). Catalysed by acetolactate synthase I/II/III large subunit: ilvB (JCM31447_07230); acetolactate synthase I/III small subunit: JCM31447_07220.
(2) (S)-2-Acetolactate <=> 3-Hydroxy-3-methyl-2-oxobutanoic acid (R05071, EC 1.1.1.86). Catalysed by ketol-acid reductoisomerase: ilvC (JCM31447_07210).
(3) 3-Hydroxy-3-methyl-2-oxobutanoic acid => (R)-2,3-Dihydroxy-3-methylbutanoate. (R)-2,3-Dihydroxy-3-methylbutanoate + NADP+ <=> 3-Hydroxy-3-methyl-2-oxobutanoic acid + NADPH + H+ (R04440, EC 1.1.1.86). Catalysed by ketol-acid reductoisomerase: ilvC.
* Alternative to steps 2-3: (S)-2-Acetolactate => (R)-2,3-Dihydroxy-3-methylbutanoate. (R)-2,3-Dihydroxy-3-methylbutanoate + NADP+ <=> (S)-2-Acetolactate + NADPH + H+ (R04439, EC 1.1.1.86). Catalysed by ketol-acid reductoisomerase: ilvC.
(4) (R)-2,3-Dihydroxy-3-methylbutanoate <=> 3-Methyl-2-oxobutanoic acid. (R)-2,3-Dihydroxy-3-methylbutanoate <=> 3-Methyl-2-oxobutanoic acid + H2O (R04441, EC 4.2.1.9). Catalysed by dihydroxy-acid dehydratase: ilvD (JCM31447_315700).
(5) 3-Methyl-2-oxobutanoic acid <=> L-Valine. L-Valine + 2-Oxoglutarate <=> 3-Methyl-2-oxobutanoic acid + L-Glutamate (R01214, EC 2.6.1.42). Catalysed by branched-chain amino acid aminotransferase: JCM31447_320400.
(6) New starting compound: 2-Oxobutanoate <=> (S)-2-Aceto-2-hydroxybutanoate. Pyruvate + 2-Oxobutanoate <=> (S)-2-Aceto-2-hydroxybutanoate + CO2 (R08648, EC 2.2.1.6). Catalysed by acetolactate synthase I/II/III large subunit: ilvB; acetolactate synthase I/III small subunit: JCM31447_07220.
(7) (S)-2-Aceto-2-hydroxybutanoate <=> (R)-3-Hydroxy-3-methyl-2-oxopentanoate (R05069, EC 1.1.1.86). Catalysed by ketol-acid reductoisomerase: ilvC.
(8) (R)-3-Hydroxy-3-methyl-2-oxopentanoate => (R)-2,3-Dihydroxy-3-methylpentanoate. (R)-2,3-Dihydroxy-3-methylpentanoate + NADP+ <=> (R)-3-Hydroxy-3-methyl-2-oxopentanoate + NADPH + H+ (R05068, EC 1.1.1.86). Catalysed by ketol-acid reductoisomerase: ilvC.
(9) (R)-2,3-Dihydroxy-3-methylpentanoate <=> (S)-3-Methyl-2-oxopentanoic acid. (R)-2,3-Dihydroxy-3-methylpentanoate <=> (S)-3-Methyl-2-oxopentanoic acid + H2O (R05070, EC 4.2.1.9). Catalysed by dihydroxy-acid dehydratase: ilvD.
(10) (S)-3-Methyl-2-oxopentanoic acid <=> L-Isoleucine. L-Isoleucine + 2-Oxoglutarate <=> (S)-3-Methyl-2-oxopentanoic acid + L-Glutamate (R02199, EC 2.6.1.42). Catalysed by branched-chain amino acid aminotransferase: JCM31447_320400.

Deoxyribonucleotide biosynthesis, ADP/GDP/CDP/UDP => dATP/dGTP/dCTP/dUTP (module M00053, complete in this genome):
(1) ADP <=> dADP. dADP + Thioredoxin disulfide + H2O <=> Thioredoxin + ADP (R02017, EC 1.17.4.1). Catalysed by ribonucleoside-diphosphate reductase alpha chain: JCM31447_16140, JCM31447_312900; ribonucleoside-diphosphate reductase beta chain: JCM31447_16130.
(2) dADP <=> dATP. ATP + dADP <=> ADP + dATP (R01137, EC 2.7.4.6). Catalysed by nucleoside-diphosphate kinase: JCM31447_30140.
(3) New starting compound: GDP <=> dGDP. dGDP + Thioredoxin disulfide + H2O <=> GDP + Thioredoxin (R02019, EC 1.17.4.1). Catalysed by ribonucleoside-diphosphate reductase alpha chain: JCM31447_16140, JCM31447_312900; ribonucleoside-diphosphate reductase beta chain: JCM31447_16130.
(4) dGDP <=> dGTP. ATP + dGDP <=> ADP + dGTP (R01857, EC 2.7.4.6). Catalysed by nucleoside-diphosphate kinase: JCM31447_30140.
(5) New starting compound: CDP <=> dCDP. dCDP + Thioredoxin disulfide + H2O <=> Thioredoxin + CDP (R02024, EC 1.17.4.1). Catalysed by ribonucleoside-diphosphate reductase alpha chain: JCM31447_16140, JCM31447_312900; ribonucleoside-diphosphate reductase beta chain: JCM31447_16130.
(6) dCDP <=> dCTP. ATP + dCDP <=> ADP + dCTP (R02326, EC 2.7.4.6). Catalysed by nucleoside-diphosphate kinase: JCM31447_30140.
(7) New starting compound: UDP <=> dUDP. dUDP + Thioredoxin disulfide + H2O <=> Thioredoxin + UDP (R02018, EC 1.17.4.1). Catalysed by ribonucleoside-diphosphate reductase alpha chain: JCM31447_16140, JCM31447_312900; ribonucleoside-diphosphate reductase beta chain: JCM31447_16130.
(8) dUDP <=> dUTP. ATP + dUDP <=> ADP + dUTP (R02331, EC 2.7.4.6). Catalysed by nucleoside-diphosphate kinase: JCM31447_30140.

Citrate cycle, first carbon oxidation, oxaloacetate => 2-oxoglutarate (module M00010, complete in this genome):
(1) Oxaloacetate + Acetyl-CoA <=> Citrate. Citrate + CoA <=> Acetyl-CoA + H2O + Oxaloacetate (R00351, EC 2.3.3.1, 2.3.3.5). Catalysed by citrate synthase: JCM31447_00170, JCM31447_27320; 2-methylcitrate synthase: JCM31447_02820.
(2) Citrate <=> Isocitrate. Citrate <=> cis-Aconitate + H2O (R01325, EC 4.2.1.3). Catalysed by aconitate hydratase A / 2-methylisocitrate dehydratase: JCM31447_02110. Then: Isocitrate <=> cis-Aconitate + H2O (R01900, EC 4.2.1.3). Catalysed by aconitate hydratase A / 2-methylisocitrate dehydratase: JCM31447_02110. Alternatively: Citrate <=> Isocitrate (R01324, EC 4.2.1.3). Catalysed by aconitate hydratase A / 2-methylisocitrate dehydratase: JCM31447_02110.
(3) Isocitrate <=> 2-Oxoglutarate. Isocitrate + NADP+ <=> Oxalosuccinate + NADPH + H+ (R01899, EC 1.1.1.42). Catalysed by isocitrate dehydrogenase: JCM31447_01030. Then: Oxalosuccinate <=> 2-Oxoglutarate + CO2 (R00268, EC 1.1.1.42). Catalysed by isocitrate dehydrogenase: JCM31447_01030. Alternatively: Isocitrate + NADP+ <=> 2-Oxoglutarate + CO2 + NADPH + H+ (R00267, EC 1.1.1.42). Catalysed by isocitrate dehydrogenase: JCM31447_01030.

Methylcitrate cycle (module M00982, complete in this genome):
(1) Oxaloacetate + Propanoyl-CoA <=> 2-Methylcitrate. 2-Methylcitrate + CoA <=> Propanoyl-CoA + Oxaloacetate + H2O (R00931, EC 2.3.3.5). Catalysed by 2-methylcitrate synthase: JCM31447_02820.
(2) 2-Methylcitrate <=> 2-Methyl-trans-aconitate. Reaction R11263. No gene is listed for this step.
(3) 2-Methyl-trans-aconitate <=> (Z)-But-2-ene-1,2,3-tricarboxylate. Reaction R11264. No gene is listed for this step.
* Alternative to steps 2-3: 2-Methylcitrate <=> (Z)-But-2-ene-1,2,3-tricarboxylate. 2-Methylcitrate <=> (Z)-But-2-ene-1,2,3-tricarboxylate + H2O (R04424, EC 4.2.1.79). Catalysed by 2-methylcitrate dehydratase: JCM31447_02810.
(4) (Z)-But-2-ene-1,2,3-tricarboxylate <=> (2S,3R)-3-Hydroxybutane-1,2,3-tricarboxylate. (2S,3R)-3-Hydroxybutane-1,2,3-tricarboxylate <=> (Z)-But-2-ene-1,2,3-tricarboxylate + H2O (R04425, EC 4.2.1.99). Catalysed by aconitate hydratase A / 2-methylisocitrate dehydratase: JCM31447_02110.
(5) (2S,3R)-3-Hydroxybutane-1,2,3-tricarboxylate <=> Succinate. (2S,3R)-3-Hydroxybutane-1,2,3-tricarboxylate <=> Pyruvate + Succinate (R00409, EC 4.1.3.30). Catalysed by methylisocitrate lyase: JCM31447_311300.
(6) Succinate <=> Fumarate. Quinone + Succinate <=> Hydroquinone + Fumarate (R02164, EC 1.3.5.1). Catalysed by succinate dehydrogenase flavoprotein subunit: sdhA (JCM31447_22360), JCM31447_26990; succinate dehydrogenase iron-sulfur subunit: JCM31447_26980; succinate dehydrogenase cytochrome b subunit: JCM31447_27000.
(7) Fumarate <=> (S)-Malate. (S)-Malate <=> Fumarate + H2O (R01082, EC 4.2.1.2). Catalysed by fumarate hydratase, class II: fumC (JCM31447_25620).
(8) (S)-Malate <=> Oxaloacetate. (S)-Malate + NAD+ <=> Oxaloacetate + NADH + H+ (R00342, EC 1.1.1.37). Catalysed by malate dehydrogenase: JCM31447_10670.

Glycolysis, core module involving three-carbon compounds (module M00002, complete in this genome):
(1) Glycerone phosphate <=> D-Glyceraldehyde 3-phosphate. D-Glyceraldehyde 3-phosphate <=> Glycerone phosphate (R01015, EC 5.3.1.1). Catalysed by triosephosphate isomerase (TIM): JCM31447_19900.
(2) D-Glyceraldehyde 3-phosphate <=> 3-Phospho-D-glyceroyl phosphate. D-Glyceraldehyde 3-phosphate + Orthophosphate + NAD+ <=> 3-Phospho-D-glyceroyl phosphate + NADH + H+ (R01061, EC 1.2.1.12). Catalysed by glyceraldehyde 3-phosphate dehydrogenase (phosphorylating): gap (JCM31447_13070).
(3) 3-Phospho-D-glyceroyl phosphate <=> 3-Phospho-D-glycerate. ATP + 3-Phospho-D-glycerate <=> ADP + 3-Phospho-D-glyceroyl phosphate (R01512, EC 2.7.2.3). Catalysed by phosphoglycerate kinase: JCM31447_19910.
(4) 3-Phospho-D-glycerate <=> 2-Phospho-D-glycerate. 2-Phospho-D-glycerate <=> 3-Phospho-D-glycerate (R01518, EC 5.4.2.12). Catalysed by 2,3-bisphosphoglycerate-independent phosphoglycerate mutase: JCM31447_09240.
(5) 2-Phospho-D-glycerate <=> Phosphoenolpyruvate. 2-Phospho-D-glycerate <=> Phosphoenolpyruvate + H2O (R00658, EC 4.2.1.11). Catalysed by enolase 1/2/3: JCM31447_26740.
(6) Phosphoenolpyruvate <=> Pyruvate. ATP + Pyruvate <=> ADP + Phosphoenolpyruvate (R00200, EC 2.7.1.40). Catalysed by pyruvate kinase: JCM31447_10580, JCM31447_20490.

Threonine biosynthesis, aspartate => homoserine => threonine (module M00018, complete in this genome):
(1) L-Aspartate <=> 4-Phospho-L-aspartate. ATP + L-Aspartate <=> ADP + 4-Phospho-L-aspartate (R00480, EC 2.7.2.4). Catalysed by aspartate kinase: JCM31447_25850, JCM31447_27670; bifunctional aspartokinase / homoserine dehydrogenase 1: JCM31447_14470.
(2) 4-Phospho-L-aspartate <=> L-Aspartate 4-semialdehyde. L-Aspartate 4-semialdehyde + Orthophosphate + NADP+ <=> 4-Phospho-L-aspartate + NADPH + H+ (R02291, EC 1.2.1.11). Catalysed by aspartate-semialdehyde dehydrogenase: JCM31447_19720.
(3) L-Aspartate 4-semialdehyde <=> L-Homoserine. L-Homoserine + NAD+ <=> L-Aspartate 4-semialdehyde + NADH + H+ (R01773, EC 1.1.1.3). Catalysed by homoserine dehydrogenase: JCM31447_24020; bifunctional aspartokinase / homoserine dehydrogenase 1: JCM31447_14470. Alternatively: L-Homoserine + NADP+ <=> L-Aspartate 4-semialdehyde + NADPH + H+ (R01775, EC 1.1.1.3). Catalysed by homoserine dehydrogenase: JCM31447_24020; bifunctional aspartokinase / homoserine dehydrogenase 1: JCM31447_14470.
(4) L-Homoserine <=> O-Phospho-L-homoserine. ATP + L-Homoserine <=> ADP + O-Phospho-L-homoserine (R01771, EC 2.7.1.39). Catalysed by homoserine kinase: JCM31447_14460.
(5) O-Phospho-L-homoserine <=> L-Threonine. O-Phospho-L-homoserine + H2O <=> L-Threonine + Orthophosphate (R01466, EC 4.2.3.1). Catalysed by threonine synthase: JCM31447_14450.

Lycopene biosynthesis, geranylgeranyl-PP => lycopene (module M00097, complete in this genome):
(1) Geranylgeranyl diphosphate <=> Prephytoene diphosphate. 2 Geranylgeranyl diphosphate <=> Diphosphate + Prephytoene diphosphate (R02065, EC 2.5.1.32). Catalysed by 15-cis-phytoene synthase: JCM31447_17680.
(2) Prephytoene diphosphate <=> 15-cis-Phytoene. Prephytoene diphosphate <=> Diphosphate + 15-cis-Phytoene (R04218, EC 2.5.1.32). Catalysed by 15-cis-phytoene synthase: JCM31447_17680.
(3) 15-cis-Phytoene <=> 15,9'-dicis-Phytofluene. Reaction R09653. No gene is listed for this step.
(4) 15,9'-dicis-Phytofluene <=> 9,15,9'-tricis-zeta-Carotene. Reaction R09654. No gene is listed for this step.
(5) 9,15,9'-tricis-zeta-Carotene <=> 9,9'-dicis-zeta-Carotene. Reaction R09655. No gene is listed for this step.
(6) 9,9'-dicis-zeta-Carotene <=> 7,9,9'-tricis-Neurosporene. Reaction R09656. No gene is listed for this step.
(7) 7,9,9'-tricis-Neurosporene <=> 7,9,7',9'-tetracis-Lycopene. Reaction R09658. No gene is listed for this step.
(8) 7,9,7',9'-tetracis-Lycopene <=> Lycopene. Reaction R07512. No gene is listed for this step.
(9) From the product of step 2: 15-cis-Phytoene <=> all-trans-Phytofluene. 15-cis-Phytoene + Acceptor <=> all-trans-Phytofluene + Reduced acceptor (R09692, EC 1.3.99.28, 1.3.99.29, 1.3.99.31). Catalysed by phytoene desaturase: JCM31447_17670.
(10) all-trans-Phytofluene <=> all-trans-zeta-Carotene. all-trans-Phytofluene + Acceptor <=> all-trans-zeta-Carotene + Reduced acceptor (R04787, EC 1.3.99.28, 1.3.99.29, 1.3.99.31). Catalysed by phytoene desaturase: JCM31447_17670.
(11) all-trans-zeta-Carotene <=> all-trans-Neurosporene. all-trans-zeta-Carotene + Reduced acceptor + Oxygen <=> all-trans-Neurosporene + 2 H2O + Acceptor (R04798, EC 1.3.99.26, 1.3.99.28, 1.3.99.31). Catalysed by phytoene desaturase: JCM31447_17670.
(12) all-trans-Neurosporene <=> Lycopene. all-trans-Neurosporene + Reduced acceptor + Oxygen <=> Lycopene + Acceptor + 2 H2O (R04800, EC 1.3.99.26, 1.3.99.31). Catalysed by phytoene desaturase: JCM31447_17670.

Pyrimidine deoxyribonucleotide biosynthesis, UDP => dTTP (module M00938, complete in this genome):
(1) UDP <=> dUDP. Reaction R02018 (JCM31447_16140, JCM31447_312900, JCM31447_16130), as in step 7 of module M00053.
(2) dUDP <=> dUTP. Reaction R02331 (JCM31447_30140), as in step 8 of module M00053.
(3) dUTP <=> dUMP. dUTP + H2O <=> dUMP + Diphosphate (R02100, EC 3.6.1.23). Catalysed by dUTP diphosphatase: JCM31447_05870.
(4) dUMP <=> dTMP. 5,10-Methylenetetrahydrofolate + dUMP + NADPH + H+ <=> Tetrahydrofolate + dTMP + NADP+ (R06613, EC 2.1.1.148). Catalysed by thymidylate synthase (FAD): thyX (JCM31447_11810).
(5) dTMP <=> dTDP. ATP + dTMP <=> ADP + dTDP (R02094, EC 2.7.4.9). Catalysed by dTMP kinase: JCM31447_18510.
(6) dTDP <=> dTTP. ATP + dTDP <=> ADP + dTTP (R02093, EC 2.7.4.6). Catalysed by nucleoside-diphosphate kinase: JCM31447_30140.

Ornithine-ammonia cycle (module M00978, complete in this genome):
(1) Ammonia <=> L-Glutamine. ATP + L-Glutamate + Ammonia <=> ADP + Orthophosphate + L-Glutamine (R00253, EC 6.3.1.2). Catalysed by glutamine synthetase: JCM31447_19460.
(2) L-Glutamine <=> Carbamoyl phosphate. 2 ATP + L-Glutamine + HCO3- + H2O <=> 2 ADP + Orthophosphate + L-Glutamate + Carbamoyl phosphate (R00575, EC 6.3.5.5). Catalysed by carbamoyl-phosphate synthase large subunit: carB (JCM31447_27880); carbamoyl-phosphate synthase small subunit: JCM31447_27890.
(3) Carbamoyl phosphate <=> L-Citrulline. Carbamoyl phosphate + L-Ornithine <=> Orthophosphate + L-Citrulline (R01398, EC 2.1.3.3). Catalysed by ornithine carbamoyltransferase: JCM31447_27870.
(4) L-Citrulline <=> N-(L-Arginino)succinate. ATP + L-Citrulline + L-Aspartate <=> AMP + Diphosphate + N-(L-Arginino)succinate (R01954, EC 6.3.4.5). Catalysed by argininosuccinate synthase: JCM31447_19450.
(5) N-(L-Arginino)succinate <=> L-Arginine. N-(L-Arginino)succinate <=> Fumarate + L-Arginine (R01086, EC 4.3.2.1). Catalysed by argininosuccinate lyase: JCM31447_02640, argH (JCM31447_07410).
(6) L-Arginine <=> CO2 + Ammonia. L-Arginine + 2 H2O <=> L-Ornithine + CO2 + 2 Ammonia (R13308, EC 3.5.3.27). Catalysed by arginine dihydrolase: JCM31447_10270.

Pentose phosphate pathway, non-oxidative phase, fructose-6P => ribose-5P (module M00007, complete in this genome):
(1) D-Fructose 6-phosphate + D-Glyceraldehyde 3-phosphate <=> D-Erythrose 4-phosphate + D-Xylulose 5-phosphate (R01067, EC 2.2.1.1). Catalysed by transketolase: tkt (JCM31447_17180), JCM31447_23320, JCM31447_23350.
(2) D-Erythrose 4-phosphate + D-Fructose 6-phosphate <=> Sedoheptulose 7-phosphate + D-Glyceraldehyde 3-phosphate. Sedoheptulose 7-phosphate + D-Glyceraldehyde 3-phosphate <=> D-Erythrose 4-phosphate + D-Fructose 6-phosphate (R08575, EC 2.2.1.2). Catalysed by transaldolase: fsa (JCM31447_00070).
(3) Sedoheptulose 7-phosphate + D-Glyceraldehyde 3-phosphate <=> D-Ribose 5-phosphate + D-Xylulose 5-phosphate (R01641, EC 2.2.1.1). Catalysed by transketolase: tkt, JCM31447_23320, JCM31447_23350.
(4) D-Xylulose 5-phosphate <=> D-Ribulose 5-phosphate. D-Ribulose 5-phosphate <=> D-Xylulose 5-phosphate (R01529, EC 5.1.3.1). Catalysed by ribulose-phosphate 3-epimerase: JCM31447_30680.
(5) D-Ribulose 5-phosphate <=> D-Ribose 5-phosphate. D-Ribose 5-phosphate <=> D-Ribulose 5-phosphate (R01056, EC 5.3.1.6). Catalysed by ribose 5-phosphate isomerase B: rpiB (JCM31447_06460).

Biotin biosynthesis, pimeloyl-ACP/CoA => biotin (module M00123, complete in this genome):
(1) Pimeloyl-[acyl-carrier protein] <=> 8-Amino-7-oxononanoate. Pimeloyl-[acyl-carrier protein] + L-Alanine <=> 8-Amino-7-oxononanoate + Acyl-carrier protein + CO2 (R10124, EC 2.3.1.47). Catalysed by 8-amino-7-oxononanoate synthase: JCM31447_25950.
(2) New starting compound: Pimeloyl-CoA <=> 8-Amino-7-oxononanoate. Pimeloyl-CoA + L-Alanine <=> 8-Amino-7-oxononanoate + CoA + CO2 (R03210, EC 2.3.1.47). Catalysed by 8-amino-7-oxononanoate synthase: JCM31447_25950.
(3) 8-Amino-7-oxononanoate <=> 7,8-Diaminononanoate. S-Adenosyl-L-methionine + 8-Amino-7-oxononanoate <=> S-Adenosyl-4-methylthio-2-oxobutanoate + 7,8-Diaminononanoate (R03231, EC 2.6.1.62). Catalysed by bifunctional dethiobiotin synthetase / spermidine---8-amino-7-oxononanoate transaminase: JCM31447_25940.
(4) 7,8-Diaminononanoate <=> Dethiobiotin. ATP + 7,8-Diaminononanoate + CO2 <=> ADP + Orthophosphate + Dethiobiotin (R03182, EC 6.3.3.3). Catalysed by bifunctional dethiobiotin synthetase / spermidine---8-amino-7-oxononanoate transaminase: JCM31447_25940.
(5) Dethiobiotin <=> Biotin. Dethiobiotin + Sulfur donor + 2 S-Adenosyl-L-methionine + 2 e- + 2 H+ <=> Biotin + 2 L-Methionine + 2 5'-Deoxyadenosine (R01078, EC 2.8.1.6). Catalysed by biotin synthase: JCM31447_25960.
